Amino sugar and nucleotide sugar metabolism in Gardnerella vaginalis
Subsystem of 2702.489 (emmamglass/bacterialvaginosis_interactions), a genome-scale metabolic model of Gardnerella vaginalis. It holds 11 reactions and 10 genes.
The model file names no subsystems; reactions are grouped by the subsystem or pathway that their identifiers have in BiGG, VMH, KEGG or MetaCyc, so a group may be only a fragment of its pathway.
Gene identifiers with a prefix, such as acel:acsn021_26320, appear to be sequence matches in KEGG and can belong to other species.

1. chitobiose N-acetylglucosaminohydrolase, EC 3.2.1.52
   Chitobiose + H2O <=> 2 N-Acetyl-beta-D-glucosamine  (cytosol)
   Genes: acel:acsn021_26320 or gdj:Gdia_1396

2. UDP-N-acetylmuramate:NADP+ oxidoreductase, EC 1.1.1.158, 1.3.1.98
   NADP + UDP-MurNAc <=> UDP-N-acetylglucosamine enolpyruvate + NADPH + H+  (cytosol)
   Genes: gvh:HMPREF9231_0227

3. UDP-N-acetylmuramate:NADP+ oxidoreductase, EC 1.1.1.158, 1.3.1.98
   UDP-MurNAc + NAD <=> NADH + H+ + UDP-N-acetylglucosamine enolpyruvate  (cytosol)
   Genes: gvh:HMPREF9231_0227

4. Udp-4-Deoxy-4-Formamido-L-Arabinose:Undecaprenyl-Phosphate 4-Deoxy-4-Formamido-L-Arabinosyltransferase, EC 2.4.2.-, 2.7.8.30
   UDP-L-Ara4FN + H+ + Undecaprenylphosphate <=> Undecaprenyl phosphate alpha-L-Ara4FN + UDP  (cytosol)
   Genes: pmai:CF386_11325

5. N-Acetyl-D-glucosamine 6-phosphate 2-epimerase, EC 5.1.3.9
   N-Acetyl-D-glucosamine 6-phosphate <=> N-Acetylmannosamine 6-phosphate  (cytosol)
   Genes: gvg:HMPREF0421_20175

6. N-Acetyl-D-glucosamine-6-phosphate amidohydrolase, EC 3.5.1.25
   H2O + N-Acetyl-D-glucosamine 6-phosphate <=> Acetate + D-Glucosamine phosphate  (cytosol)
   Genes: gvh:HMPREF9231_0061

7. D-Glucosamine-6-Phosphate Aminohydrolase (Ketol Isomerizing), EC 3.5.99.6
   D-Glucosamine phosphate + H2O <=> NH3 + 6-O-phosphonato-beta-D-fructofuranose  (cytosol)
   Genes: gvh:HMPREF9231_0060

8. Phosphoglucosamine Mutase, EC 5.4.2.10
   D-Glucosamine phosphate <=> D-Glucosamine1-phosphate  (cytosol)
   Genes: gvg:HMPREF0421_20430

9. Glucosamine-1-Phosphate N-Acetyltransferase, EC 2.3.1.157
   Acetyl-CoA + D-Glucosamine1-phosphate => CoA + H+ + N-Acetyl-D-glucosamine1-phosphate  (cytosol)
   Genes: gvh:HMPREF9231_0599

10. Udp-N-Acetylglucosamine Diphosphorylase, EC 2.7.7.23
   UTP + N-Acetyl-D-glucosamine1-phosphate <=> PPi + UDP-N-acetylglucosamine  (cytosol)
   Genes: gvh:HMPREF9231_0599

11. Phosphoenolpyruvate:Udp-N-Acetyl-D-Glucosamine 1-Carboxyvinyl-Transferase, EC 2.5.1.7
   UDP-N-acetylglucosamine + Phosphoenolpyruvate => UDP-N-acetylglucosamine enolpyruvate + Phosphate  (cytosol)
   Genes: gvh:HMPREF9231_1225

Genes: acel:acsn021_26320, gdj:Gdia_1396, gvh:HMPREF9231_0599, gvh:HMPREF9231_0060, gvh:HMPREF9231_0227, gvh:HMPREF9231_1225, pmai:CF386_11325, gvg:HMPREF0421_20430, gvg:HMPREF0421_20175, gvh:HMPREF9231_0061